blankName (saracardoso/Metabolic_Models): Eicosanoid metabolism
Organism: Homo sapiens
30 reactions and 32 genes.

reaction | equation | compartment | EC | gene rule | PMID
MAR08545 | arachidonate + O2 => 12(R)-HPETE | cytosol | 1.13.11.- | ALOX12B | -
MAR08546 | (13E)-11alpha-hydroxy-9,15-dioxoprost-13-enoate + H+ + NADPH <=> NADP+ + prostaglandin E1 | cytosol | - | DHRS4 or CBR1 or CBR3 | -
MAR08547 | H2O + leukotriene C4 <=> glycine + leukotriene F4 | cytosol | - | - | -
MAR08552 | H2O + LTD4 <=> glycine + leukotriene E4 | cytosol | - | - | -
MAR08549 | H2O + leukotriene F4 <=> glutamate + leukotriene E4 | cytosol | - | - | -
MAR08550 | GSH + leukotriene A4 => leukotriene C4 | endoplasmic reticulum | 4.4.1.20 | LTC4S | - Closed in the default model.
MAR08548 | H2O + leukotriene C4 => glutamate + LTD4 | endoplasmic reticulum | 2.3.2.2 | GGT5 or GGT1 or GGTLC2 or GGT7 or GGT2P or GGTLC1 or GGT6 | - Closed in the default model.
MAR08554 | arachidonate + H+ + NADPH + O2 => 12-hydroxy-arachidonate + H2O + NADP+ | endoplasmic reticulum | 1.14.14.1 | CYP2F1 | -
MAR08555 | arachidonate + H+ + NADPH + O2 => 18-hydroxy-arachidonate + H2O + NADP+ | endoplasmic reticulum | 1.14.14.1 | CYP4F8 | -
MAR08556 | arachidonate + H+ + NADPH + O2 => 10-HETE + H2O + NADP+ | endoplasmic reticulum | 1.14.14.1 | CYP4F12 | -
MAR08557 | arachidonate + H+ + NADPH + 2 O2 => H2O + NADP+ + prostaglandin H2 | cytosol | 1.14.99.1 | PTGS2 or PTGS1 | - Closed in the default model.
MAR08558 | arachidonate + H+ + NADPH + 2 O2 => H2O + NADP+ + prostaglandin H2 | endoplasmic reticulum | 1.14.99.1 | PTGS2 or PTGS1 | - Closed in the default model.
MAR08559 | prostaglandin D2 => prostaglandin H2 | endoplasmic reticulum | 5.3.99.2 | PTGDS or HPGDS | - Closed in the default model.
MAR08560 | prostaglandin E2 => prostaglandin H2 | endoplasmic reticulum | 5.3.99.3 | PTGES3 or PTGES2 or PTGES | - Closed in the default model.
MAR08561 | 20-OH-LTB4 + O2 => 20-COOH-LTB4 + H+ + H2O | endoplasmic reticulum | - | - | - Closed in the default model.
Cytochrome P450 Leukotriene B4 | 20-OH-LTB4 + NADPH + 1.5 O2 => 20-COOH-LTB4 + 2 H2O + NADP+ | endoplasmic reticulum | - | - | 11160764, 2172735, 3001504 Closed in the default model.
RE2078M | prostaglandin E2 => H2O + prostaglandin A2 | mitochondria | - | - | 10200320, 234423 Closed in the default model.
Long-Chain-Fatty-Acid- Coenzyme A Ligase | 6,7-dihydro-5-oxo-12-epi-LTB4 + ATP + CoA => 5-oxo-12(R)-hydroxy-eicosa-(8E,10E,14Z)-trienoyl-CoA + AMP + PPi | mitochondria | 6.2.1.3 | ACSL4 or ACSL3 or ACSL1 or ACSL6 or ACSL5 | 9784915 Closed in the default model.
Long-Chain-Fatty-Acid- Coenzyme A Ligase | 6,7-dihydro-5-oxo-12-epi-LTB4 + ATP + CoA => 5-oxo-12(R)-hydroxy-eicosa-(8E,10E,14Z)-trienoyl-CoA + AMP + PPi | endoplasmic reticulum | 6.2.1.3 | ACSL4 or ACSL3 or SLC27A2 or ACSL1 or ACSL6 or ACSL5 | 9784915 Closed in the default model.
Long-Chain-Fatty-Acid- Coenzyme A Ligase | 6,7-dihydro-5-oxo-12-epi-LTB4 + ATP + CoA => 5-oxo-12(R)-hydroxy-eicosa-(8E,10E,14Z)-trienoyl-CoA + AMP + PPi | peroxisome | 6.2.1.3 | ACSL4 or ACSL3 or SLC27A2 or ACSL1 or ACSL6 or ACSL5 | 9784915 Closed in the default model.
RE3421R | prostaglandin J2 => delta-12-prostaglandin J2 | endoplasmic reticulum | - | - | 11786541, 8521498 Closed in the default model.
Leukotriene-B4 20-Monooxygenase | 10,11-dihydro-12-epi-LTB4 + H+ + NADPH + O2 => 20-OH-10,11-dihydro-LTB4 + H2O + NADP+ | cytosol | 1.14.13.30 | - | 8244977, 9862787 Closed in the default model.
Leukotriene-B4 20-Monooxygenase | H+ + NADPH + O2 + 10,11-dihydro-12-epi-LTB4 => 20-OH-10,11-dihydro-LTB4 + H2O + NADP+ | endoplasmic reticulum | 1.14.13.30 | CYP4F22 or CYP4F2 or CYP4F3 | 8244977, 9862787 Closed in the default model.
Long-Chain-Fatty-Acid- Coenzyme A Ligase | 10,11-dihydro-12-epi-LTB4 + ATP + CoA <=> 10,11-dihydro-LTB4-CoA + AMP + PPi | mitochondria | 6.2.1.3 | ACSL4 or ACSL3 or ACSL1 or ACSL6 or ACSL5 | 9784915
Long-Chain-Fatty-Acid- Coenzyme A Ligase | ATP + CoA + 10,11-dihydro-12-epi-LTB4 => 10,11-dihydro-LTB4-CoA + AMP + PPi | endoplasmic reticulum | 6.2.1.3 | ACSL4 or ACSL3 or SLC27A2 or ACSL1 or ACSL6 or ACSL5 | 9784915 Closed in the default model.
Long-Chain-Fatty-Acid- Coenzyme A Ligase | 10,11-dihydro-12-epi-LTB4 + ATP + CoA => 10,11-dihydro-LTB4-CoA + AMP + PPi | peroxisome | 6.2.1.3 | ACSL4 or ACSL3 or SLC27A2 or ACSL1 or ACSL6 or ACSL5 | 9784915 Closed in the default model.
RE3452C | 3 arachidonate + 5 H+ + 5 O2- => 3 12-peroxy-(5Z,8Z,10E,14Z)-eicosatetraenoate + 4 H2O | cytosol | - | - | 2123555
RE3490C | 15(S)-HPETE <=> 15(S)-HEPE + H2O | cytosol | 3.1.2.2 | - | 11034610
Formation of 15-Keto-Prostaglandin F2A | NAD+ + prostaglandin F2alpha <=> H+ + NADH + 15-Keto-Prostaglandin F2A | cytosol | 1.1.1.141, 1.1.1.196 | HPGD | 21962087
Formation of Thromboxane B2 | H2O + thromboxane A2 <=> thromboxane B2 | cytosol | - | - | 21962087

Genes: ALOX12B, DHRS4, CBR1, CBR3, GGT5, GGT1, GGTLC2, GGT7, GGT2P, GGTLC1, GGT6, LTC4S, CYP2F1, CYP4F8, CYP4F12, PTGS2, PTGS1, PTGDS, HPGDS, PTGES3, PTGES2, PTGES, ACSL4, ACSL3, ACSL1, ACSL6, ACSL5, SLC27A2, CYP4F22, CYP4F2, CYP4F3, HPGD